1196178.3 (emmamglass/PATHGENN): Aminobenzoate degradation
Organism: Listeria monocytogenes serotype 1/2a str. 98-2035
5 reactions and 10 genes.
The model file names no subsystems; reactions are grouped by the subsystem or pathway that their identifiers have in BiGG, VMH, KEGG or MetaCyc, so a group may be only a fragment of its pathway.
Gene identifiers with a prefix, such as salr:FQU85_09145, appear to be sequence matches in KEGG and can belong to other species.

1. 4-Nitrophenylphosphatase (rxn27618_c), EC 3.1.3.1, 3.1.3.2, 3.1.3.41
   4-Nitrophenyl phosphate + H2O <-> PNP + Phosphate  (cytosol)
   Genes: salr:FQU85_09145 or lmo:lmo2401

2. vanillin:NAD oxidoreductase (rxn03969_c), EC 1.2.1.67
   Vanillin + H2O + NAD <-> Vanillate + NADH + 2 H+  (cytosol)
   Genes: phr:C6569_00880 or pstg:E8M01_18255

3. Acylamide aminohydrolase (rxn03869_c), EC 3.5.1.4
   Benzamide + H2O -> NH3 + Benzoate  (cytosol)
   Genes: fbt:D770_25305 or lagg:B0E33_10030 or lmn:LM5578_0928 or lmn:LM5578_0257

4. rxn07541 (rxn07541_c), EC 1.7.1.-
   o-Nitrobenzoate + 2 NADPH + 2 H+ <-> o-Hydroxylaminobenzoate + H2O + 2 NADP  (cytosol)
   Genes: ag:BAF56676

5. Benzoyl phosphate phosphohydrolase (rxn01034_c), EC 3.6.1.7
   Benzoyl phosphate + H2O -> Phosphate + H+ + Benzoate  (cytosol)
   Genes: lmo:lmo1381